One subsystem of iAalg (maureencarey/paradigm), a genome-scale metabolic model of an organism or community that the file does not name: 4 reactions and 1 gene.
The model file names no subsystems; reactions are grouped by the subsystem or pathway that their identifiers have in BiGG, VMH, KEGG or MetaCyc, so a group may be only a fragment of its pathway.

1. Serine C palmitoyltransferase, EC 2.3.1.50
   H+ + Palmitoyl-CoA (n-C16:0CoA) + L-Serine → 3 Dehydrosphinganine + CO2 + CoA  (cytoplasm)
   Rhea 14763, 14761; KEGG R01281; MetaNetX MNXR104347

2. 3 Dehydrosphinganine reductase, EC 1.1.1.102
   3 Dehydrosphinganine + H+ + NADPH → NADP+ + Sphinganine  (cytoplasm)
   Genes: H311_03345
   Rhea 22643, 22642; KEGG R02978; MetaNetX MNXR94866

3. Ceramide 3 synthase  24C
   Ceramide 2 Phytosphingosinen C240 + H+ + NADPH + O2 → Ceramide 3 Phytosphingosinen C240OH + H2O + NADP+  (cytoplasm)
   MetaNetX MNXR96642

4. Ceramide 3 synthase  26C
   Ceramide 2 Phytosphingosinen C260 + H+ + NADPH + O2 → Ceramide 3 Phytosphingosinen C260OH + H2O + NADP+  (cytoplasm)
   MetaNetX MNXR96643

Subsystem: Sphingolipid metabolism